One subsystem of SRR9220462.asm1 (Gibbons-Lab/2021_microbiome_course_data), a genome-scale metabolic model of an organism or community that the file does not name: 43 reactions and 26 genes.
The model file names no subsystems; reactions are grouped by the subsystem or pathway that their identifiers have in BiGG, VMH, KEGG or MetaCyc, so a group may be only a fragment of its pathway.

1. 3-hydroxyacyl-[acyl-carrier-protein] dehydratase (n-C8:0), EC 2.3.1.-, 2.3.1.85, 2.3.1.86, 4.2.1.58, 4.2.1.59, 4.2.1.61
   (R)-3-Hydroxyoctanoyl-[acyl-carrier protein] → H2O + Trans-Oct-2-enoyl-[acyl-carrier protein]  (cytosol)
   Genes: k141_323_34

2. Enoyl-[acyl-carrier-protein] reductase (NADH) (n-C8:0), EC 2.3.1.-
   H+ + Nicotinamide adenine dinucleotide - reduced + Trans-Oct-2-enoyl-[acyl-carrier protein] → Nicotinamide adenine dinucleotide + Octanoyl-ACP (n-C8:0ACP)  (cytosol)
   Genes: k141_46_1

3. Fatty-acyl-ACP hydrolase, EC 3.1.2.21
   H2O + Octanoyl-ACP (n-C8:0ACP) → Acyl carrier protein + H+ + Octanoate (n-C8:0)  (cytosol)

4. Acyl-[acyl-carrier-protein] synthetase  (n-C14:1), EC 6.2.1.20
   Acyl carrier protein + ATP + Tetradecenoate (n-C14:1) → AMP + Diphosphate + Cis-tetradec-7-enoyl-[acyl-carrier protein] (n-C14:1)  (cytosol)
   Genes: k141_124_38 or k141_323_29

5. Acyl-[acyl-carrier-protein] synthetase  (n-C16:1)
   Acyl carrier protein + ATP + Hexadecenoate (n-C16:1) → AMP + Cis-hexadec-9-enoyl-[acyl-carrier protein] (n-C16:1) + Diphosphate  (cytosol)
   Genes: k141_124_38 or k141_323_29

6. Acyl-[acyl-carrier-protein] synthetase  (n-C12:0), EC 6.2.1.
   Acyl carrier protein + ATP + Dodecanoate (n-C12:0) → AMP + Dodecanoyl-ACP (n-C12:0ACP) + Diphosphate  (cytosol)
   Genes: k141_124_38 or k141_323_29

7. Acyl-[acyl-carrier-protein] synthetase  (n-C8:0), EC 6.2.1.
   Acyl carrier protein + ATP + Octanoate (n-C8:0) → AMP + Octanoyl-ACP (n-C8:0ACP) + Diphosphate  (cytosol)
   Genes: k141_124_38 or k141_323_29

8. D-alanine-D-alanine ligase (reversible), EC 6.3.2.4
   2 D-Alanine + ATP ⇌ ADP + D-Alanyl-D-alanine + H+ + Phosphate  (cytosol)
   Genes: k141_79_65

9. UDP-N-acetylmuramoyl-L-alanyl-D-glutamyl-meso-2,6-diaminopimeloyl-D-alanyl-D-alanine synthetase, EC 6.3.2.10
   D-Alanyl-D-alanine + ATP + UDP-N-acetylmuramoyl-L-alanyl-D-gamma-glutamyl-meso-2,6-diaminopimelate → ADP + H+ + Phosphate + UDP-N-acetylmuramoyl-L-alanyl-D-glutamyl-meso-2,6-diaminopimeloyl-D-alanyl-D-alanine  (cytosol)
   Genes: k141_79_66

10. Phospho-N-acetylmuramoyl-pentapeptide-transferase (meso-2,6-diaminopimelate), EC 2.7.8.13
   Undecaprenyl phosphate + UDP-N-acetylmuramoyl-L-alanyl-D-glutamyl-meso-2,6-diaminopimeloyl-D-alanyl-D-alanine → Undecaprenyl-diphospho-N-acetylmuramoyl-L-alanyl-D-glutamyl-meso-2,6-diaminopimeloyl-D-alanyl-D-alanine + UMP  (cytosol)
   Genes: k141_184_37

11. UDP-N-acetylglucosamine-N-acetylmuramyl-(pentapeptide)pyrophosphoryl-undecaprenol N-acetylglucosamine transferase, EC 2.4.1.227
   UDP-N-acetyl-D-glucosamine + Undecaprenyl-diphospho-N-acetylmuramoyl-L-alanyl-D-glutamyl-meso-2,6-diaminopimeloyl-D-alanyl-D-alanine → H+ + Undecaprenyl-diphospho-N-acetylmuramoyl-(N-acetylglucosamine)-L-ala-D-glu-meso-2,6-diaminopimeloyl-D-ala-D-ala + UDP  (cytosol)
   Genes: k141_211_28

12. Fatty-acid-CoA ligase (decanoate transport via vectoral Co-A coupling)
   ATP [cytosol] + Coenzyme A [cytosol] + Decanoate (n-C10:0) [periplasm] + H+ [periplasm] → AMP [cytosol] + Decanoyl-CoA (n-C10:0CoA) [cytosol] + H+ [cytosol] + Diphosphate [cytosol]
   Genes: k141_124_38 or k141_331_4 or k141_39_31 or k141_57_19

13. Fatty-acid-CoA thioesterase (decanoate), EC 3.1.2.2
   Decanoyl-CoA (n-C10:0CoA) + H2O → Coenzyme A + Decanoate (n-C10:0) + H+  (cytosol)

14. Fatty-acid-CoA ligase (dodecanoate transport via vectoral Co-A coupling)
   ATP [cytosol] + Coenzyme A [cytosol] + Dodecanoate (n-C12:0) [periplasm] + H+ [periplasm] → AMP [cytosol] + Dodecanoyl-CoA (n-C12:0CoA) [cytosol] + H+ [cytosol] + Diphosphate [cytosol]
   Genes: k141_124_38 or k141_331_4 or k141_39_31 or k141_57_19

15. Fatty-acid-CoA thioesterase (dodecanoate), EC 3.1.2.2
   Dodecanoyl-CoA (n-C12:0CoA) + H2O → Coenzyme A + Dodecanoate (n-C12:0) + H+  (cytosol)

16. Fatty-acid-CoA ligase (tetradecanoate transport via vectoral Co-A coupling)
   ATP [cytosol] + Coenzyme A [cytosol] + H+ [periplasm] + Tetradecanoate (n-C14:0) [periplasm] → AMP [cytosol] + H+ [cytosol] + Diphosphate [cytosol] + Tetradecanoyl-CoA (n-C14:0CoA) [cytosol]
   Genes: k141_124_38 or k141_331_4 or k141_39_31 or k141_57_19

17. Fatty-acid-CoA thioesterase (tetradecanoate), EC 3.1.2.2
   H2O + Tetradecanoyl-CoA (n-C14:0CoA) → Coenzyme A + H+ + Tetradecanoate (n-C14:0)  (cytosol)

18. Fatty-acid-CoA ligase (tetradecenoate transport via vectoral Co-A coupling)
   ATP [cytosol] + Coenzyme A [cytosol] + H+ [periplasm] + Tetradecenoate (n-C14:1) [periplasm] → AMP [cytosol] + H+ [cytosol] + Diphosphate [cytosol] + Tetradecenoyl-CoA (n-C14:1CoA) [cytosol]
   Genes: k141_124_38 or k141_331_4 or k141_39_31 or k141_57_19

19. Fatty-acid-CoA thioesterase (tetradecenoate)
   H2O + Tetradecenoyl-CoA (n-C14:1CoA) → Coenzyme A + H+ + Tetradecenoate (n-C14:1)  (cytosol)

20. Fatty-acid-CoA ligase (hexadecanoate transport via vectoral Co-A coupling)
   ATP [cytosol] + Coenzyme A [cytosol] + H+ [periplasm] + Hexadecanoate (n-C16:0) [periplasm] → AMP [cytosol] + H+ [cytosol] + Palmitoyl-CoA (n-C16:0CoA) [cytosol] + Diphosphate [cytosol]
   Genes: k141_124_38 or k141_331_4 or k141_39_31 or k141_57_19

21. Fatty-acid-CoA thioesterase (hexadecanoate), EC 3.1.2.2, 3.1.2.22
   H2O + Palmitoyl-CoA (n-C16:0CoA) → Coenzyme A + H+ + Hexadecanoate (n-C16:0)  (cytosol)

22. Fatty-acid-CoA ligase (hexadecenoate transport via vectoral Co-A coupling)
   ATP [cytosol] + Coenzyme A [cytosol] + H+ [periplasm] + Hexadecenoate (n-C16:1) [periplasm] → AMP [cytosol] + H+ [cytosol] + Hexadecenoyl-CoA (n-C16:1CoA) [cytosol] + Diphosphate [cytosol]
   Genes: k141_124_38 or k141_331_4 or k141_39_31 or k141_57_19

23. Fatty-acid-CoA thioesterase (hexadecenoate)
   H2O + Hexadecenoyl-CoA (n-C16:1CoA) → Coenzyme A + H+ + Hexadecenoate (n-C16:1)  (cytosol)

24. Fatty-acid-CoA ligase (octadecanoate transport via vectoral Co-A coupling)
   ATP [cytosol] + Coenzyme A [cytosol] + H+ [periplasm] + Octadecanoate (n-C18:0) [periplasm] → AMP [cytosol] + H+ [cytosol] + Diphosphate [cytosol] + Stearoyl-CoA (n-C18:0CoA) [cytosol]
   Genes: k141_124_38 or k141_331_4 or k141_39_31 or k141_57_19

25. Fatty-acid-CoA thioesterase (octadecanoate), EC 3.1.2.2
   H2O + Stearoyl-CoA (n-C18:0CoA) → Coenzyme A + H+ + Octadecanoate (n-C18:0)  (cytosol)

26. Fatty-acid-CoA ligase (octadecenoate transport via vectoral Co-A coupling)
   ATP [cytosol] + Coenzyme A [cytosol] + H+ [periplasm] + Octadecenoate (n-C18:1) [periplasm] → AMP [cytosol] + H+ [cytosol] + Octadecenoyl-CoA (n-C18:1CoA) [cytosol] + Diphosphate [cytosol]
   Genes: k141_124_38 or k141_331_4 or k141_39_31 or k141_57_19

27. Fatty-acid-CoA thioesterase (octadecenoate)
   H2O + Octadecenoyl-CoA (n-C18:1CoA) → Coenzyme A + H+ + Octadecenoate (n-C18:1)  (cytosol)

28. Fatty-acid-CoA ligase (hexanoate transport via vectoral Co-A coupling)
   ATP [cytosol] + Coenzyme A [cytosol] + H+ [periplasm] + Hexanoate (n-C6:0) [periplasm] → AMP [cytosol] + H+ [cytosol] + Hexanoyl-CoA (n-C6:0CoA) [cytosol] + Diphosphate [cytosol]
   Genes: k141_124_38 or k141_331_4 or k141_39_31 or k141_57_19

29. Fatty-acid-CoA ligase (octanoate transport via vectoral Co-A coupling)
   ATP [cytosol] + Coenzyme A [cytosol] + H+ [periplasm] + Octanoate (n-C8:0) [periplasm] → AMP [cytosol] + H+ [cytosol] + Octanoyl-CoA (n-C8:0CoA) [cytosol] + Diphosphate [cytosol]
   Genes: k141_124_38 or k141_331_4 or k141_39_31 or k141_57_19

30. Glucosamine-1-phosphate N-acetyltransferase, EC 2.3.1.157, 2.3.1.4
   Acetyl-CoA + D-Glucosamine 1-phosphate → N-Acetyl-D-glucosamine 1-phosphate + Coenzyme A + H+  (cytosol)
   Genes: k141_402_5 or k141_47_1

31. UDP-N-acetylglucosamine diphosphorylase, EC 2.7.7.23
   N-Acetyl-D-glucosamine 1-phosphate + H+ + UTP → Diphosphate + UDP-N-acetyl-D-glucosamine  (cytosol)
   Genes: k141_402_5 or k141_47_1

32. UDP-N-acetylglucosamine 1-carboxyvinyltransferase, EC 2.5.1.7
   Phosphoenolpyruvate + UDP-N-acetyl-D-glucosamine → Phosphate + UDP-N-acetyl-3-O-(1-carboxyvinyl)-D-glucosamine  (cytosol)
   Genes: k141_239_35

33. UDP-N-acetylenolpyruvoylglucosamine reductase, EC 1.3.1.98
   H+ + Nicotinamide adenine dinucleotide phosphate - reduced + UDP-N-acetyl-3-O-(1-carboxyvinyl)-D-glucosamine → Nicotinamide adenine dinucleotide phosphate + UDP-N-acetylmuramate  (cytosol)
   Genes: k141_292_1

34. UDP-N-acetylmuramoyl-L-alanine synthetase, EC 6.3.2.8
   L-Alanine + ATP + UDP-N-acetylmuramate → ADP + H+ + Phosphate + UDP-N-acetylmuramoyl-L-alanine  (cytosol)
   Genes: k141_211_44

35. UDP-N-acetylmuramoyl-L-alanyl-D-glutamate synthetase, EC 6.3.2.9
   ATP + D-Glutamate + UDP-N-acetylmuramoyl-L-alanine → ADP + H+ + Phosphate + UDP-N-acetylmuramoyl-L-alanyl-D-glutamate  (cytosol)
   Genes: k141_184_38 or k141_79_66

36. UDP-N-acetylmuramoyl-L-alanyl-D-glutamyl-meso-2,6-diaminopimelate synthetase, EC 6.3.2.13
   Meso-2,6-Diaminoheptanedioate + ATP + UDP-N-acetylmuramoyl-L-alanyl-D-glutamate → ADP + H+ + Phosphate + UDP-N-acetylmuramoyl-L-alanyl-D-gamma-glutamyl-meso-2,6-diaminopimelate  (cytosol)
   Genes: k141_184_18

37. UTP-glucose-1-phosphate uridylyltransferase (irreversible), EC 2.7.7.64, 2.7.7.9
   D-Glucose 1-phosphate + H+ + UTP → Diphosphate + UDPglucose  (cytosol)
   Genes: k141_95_10

38. Glutamine-fructose-6-phosphate transaminase, EC 2.6.1.16
   D-Fructose 6-phosphate + L-Glutamine → D-Glucosamine 6-phosphate + L-Glutamate  (cytosol)
   Genes: k141_383_4

39. Phosphoglucosamine mutase, EC 5.4.2.10
   D-Glucosamine 1-phosphate ⇌ D-Glucosamine 6-phosphate  (cytosol)
   Genes: k141_153_10 or k141_355_7

40. Glutamate racemase, EC 5.1.1.3
   D-Glutamate ⇌ L-Glutamate  (cytosol)
   Genes: k141_255_11

41. Myo-inositol 1-phosphatase, EC 3.1.3.25
   H2O + 1D-myo-Inositol 1-phosphate → Myo-Inositol + Phosphate  (cytosol)
   Genes: k141_258_5

42. Undecaprenyl-diphosphatase
   H2O + Undecaprenyl diphosphate → H+ + Phosphate + Undecaprenyl phosphate  (cytosol)
   Genes: k141_26_12 or k141_273_11

43. Undecaprenyl-diphosphatase (periplasm)
   H2O + Undecaprenyl diphosphate → H+ + Phosphate + Undecaprenyl phosphate  (extracellular space)
   Genes: k141_273_11

Genes: k141_323_34, k141_124_38, k141_323_29, k141_79_65, k141_46_1, k141_331_4, k141_39_31, k141_57_19, k141_402_5, k141_47_1, k141_95_10, k141_383_4, k141_255_11, k141_258_5, k141_184_37, k141_153_10, k141_355_7, k141_184_18, k141_239_35, k141_211_28, k141_184_38, k141_79_66, k141_211_44, k141_292_1, k141_26_12, k141_273_11

Subsystem: Cell Envelope Biosynthesis